Metabolic pathways - Comamonas flocculans (part 2 of 8)
KEGG pathway cof01100
Organism: Comamonas flocculans (Prokaryotes > Bacteria > Betaproteobacteria > Comamonas)
Derived from the reference map by orthology, which does not show that the pathway is active here.

[Citrate cycle (TCA cycle, Krebs cycle) (module M00009, complete in this genome)]
8) Succinate <=> Fumarate. Quinone + Succinate <=> Hydroquinone + Fumarate (R02164, EC 1.3.5.1). Catalysed by succinate dehydrogenase flavoprotein subunit: FOZ74_00390; succinate dehydrogenase iron-sulfur subunit: FOZ74_00395; succinate dehydrogenase cytochrome b subunit: sdhC (FOZ74_00380); succinate dehydrogenase membrane anchor subunit: sdhD (FOZ74_00385).
9) Fumarate <=> (S)-Malate. (S)-Malate <=> Fumarate + H2O (R01082, EC 4.2.1.2). Catalysed by fumarate hydratase, class I: FOZ74_15900; fumarate hydratase, class II: fumC (FOZ74_15910).
10) (S)-Malate <=> Oxaloacetate. (S)-Malate + NAD+ <=> Oxaloacetate + NADH + H+ (R00342, EC 1.1.1.37). Catalysed by malate dehydrogenase: FOZ74_00370.

[Valine/isoleucine biosynthesis, pyruvate => valine / 2-oxobutanoate => isoleucine (module M00019, complete in this genome)]
1) Pyruvate <=> (S)-2-Acetolactate. (S)-2-Acetolactate + CO2 <=> 2 Pyruvate (R00226, EC 2.2.1.6). Catalysed by acetolactate synthase I/II/III large subunit: FOZ74_02115, FOZ74_02850, FOZ74_05945, FOZ74_10295, FOZ74_10720; acetolactate synthase I/III small subunit: ilvN (FOZ74_02110).
2) (S)-2-Acetolactate <=> 3-Hydroxy-3-methyl-2-oxobutanoic acid (R05071, EC 1.1.1.86). Catalysed by ketol-acid reductoisomerase: ilvC (FOZ74_02105).
3) 3-Hydroxy-3-methyl-2-oxobutanoic acid => (R)-2,3-Dihydroxy-3-methylbutanoate. (R)-2,3-Dihydroxy-3-methylbutanoate + NADP+ <=> 3-Hydroxy-3-methyl-2-oxobutanoic acid + NADPH + H+ (R04440, EC 1.1.1.86). Catalysed by ketol-acid reductoisomerase: ilvC.
* Alternative to steps 2-3: (S)-2-Acetolactate => (R)-2,3-Dihydroxy-3-methylbutanoate. (R)-2,3-Dihydroxy-3-methylbutanoate + NADP+ <=> (S)-2-Acetolactate + NADPH + H+ (R04439, EC 1.1.1.86). Catalysed by ketol-acid reductoisomerase: ilvC.
4) (R)-2,3-Dihydroxy-3-methylbutanoate <=> 3-Methyl-2-oxobutanoic acid. (R)-2,3-Dihydroxy-3-methylbutanoate <=> 3-Methyl-2-oxobutanoic acid + H2O (R04441, EC 4.2.1.9). Catalysed by dihydroxy-acid dehydratase: ilvD (FOZ74_03265).
5) 3-Methyl-2-oxobutanoic acid <=> L-Valine. L-Valine + 2-Oxoglutarate <=> 3-Methyl-2-oxobutanoic acid + L-Glutamate (R01214, EC 2.6.1.42). Catalysed by branched-chain amino acid aminotransferase: FOZ74_07970.
6) New starting compound: 2-Oxobutanoate <=> (S)-2-Aceto-2-hydroxybutanoate. Pyruvate + 2-Oxobutanoate <=> (S)-2-Aceto-2-hydroxybutanoate + CO2 (R08648, EC 2.2.1.6). Catalysed by acetolactate synthase I/II/III large subunit: FOZ74_02115, FOZ74_02850, FOZ74_05945, FOZ74_10295, FOZ74_10720; acetolactate synthase I/III small subunit: ilvN.
7) (S)-2-Aceto-2-hydroxybutanoate <=> (R)-3-Hydroxy-3-methyl-2-oxopentanoate (R05069, EC 1.1.1.86). Catalysed by ketol-acid reductoisomerase: ilvC.
8) (R)-3-Hydroxy-3-methyl-2-oxopentanoate => (R)-2,3-Dihydroxy-3-methylpentanoate. (R)-2,3-Dihydroxy-3-methylpentanoate + NADP+ <=> (R)-3-Hydroxy-3-methyl-2-oxopentanoate + NADPH + H+ (R05068, EC 1.1.1.86). Catalysed by ketol-acid reductoisomerase: ilvC.
9) (R)-2,3-Dihydroxy-3-methylpentanoate <=> (S)-3-Methyl-2-oxopentanoic acid. (R)-2,3-Dihydroxy-3-methylpentanoate <=> (S)-3-Methyl-2-oxopentanoic acid + H2O (R05070, EC 4.2.1.9). Catalysed by dihydroxy-acid dehydratase: ilvD.
10) (S)-3-Methyl-2-oxopentanoic acid <=> L-Isoleucine. L-Isoleucine + 2-Oxoglutarate <=> (S)-3-Methyl-2-oxopentanoic acid + L-Glutamate (R02199, EC 2.6.1.42). Catalysed by branched-chain amino acid aminotransferase: FOZ74_07970.

[De novo purine biosynthesis, PRPP + glutamine => IMP (module M00048, complete in this genome)]
1) 5-Phospho-alpha-D-ribose 1-diphosphate + L-Glutamine <=> 5-Phosphoribosylamine. 5-Phosphoribosylamine + Diphosphate + L-Glutamate <=> L-Glutamine + 5-Phospho-alpha-D-ribose 1-diphosphate + H2O (R01072, EC 2.4.2.14). Catalysed by amidophosphoribosyltransferase: purF (FOZ74_01200).
2) 5-Phosphoribosylamine <=> 5'-Phosphoribosylglycinamide. ATP + 5-Phosphoribosylamine + Glycine <=> ADP + Orthophosphate + 5'-Phosphoribosylglycinamide (R04144, EC 6.3.4.13). Catalysed by phosphoribosylamine---glycine ligase: purD (FOZ74_02945).
3) 5'-Phosphoribosylglycinamide <=> 5'-Phosphoribosyl-N-formylglycinamide. 10-Formyltetrahydrofolate + 5'-Phosphoribosylglycinamide <=> Tetrahydrofolate + 5'-Phosphoribosyl-N-formylglycinamide (R04325, EC 2.1.2.2). Catalysed by phosphoribosylglycinamide formyltransferase 1: FOZ74_01750.
4) 5'-Phosphoribosyl-N-formylglycinamide <=> 2-(Formamido)-N1-(5'-phosphoribosyl)acetamidine. ATP + 5'-Phosphoribosyl-N-formylglycinamide + L-Glutamine + H2O <=> ADP + Orthophosphate + 2-(Formamido)-N1-(5'-phosphoribosyl)acetamidine + L-Glutamate (R04463, EC 6.3.5.3). Catalysed by phosphoribosylformylglycinamidine synthase: purL (FOZ74_11465).
5) 2-(Formamido)-N1-(5'-phosphoribosyl)acetamidine <=> Aminoimidazole ribotide. ATP + 2-(Formamido)-N1-(5'-phosphoribosyl)acetamidine <=> ADP + Orthophosphate + Aminoimidazole ribotide (R04208, EC 6.3.3.1). Catalysed by phosphoribosylformylglycinamidine cyclo-ligase: purM (FOZ74_15960).
6) Aminoimidazole ribotide <=> 5-Carboxyamino-1-(5-phospho-D-ribosyl)imidazole. ATP + Aminoimidazole ribotide + HCO3- <=> ADP + Orthophosphate + 5-Carboxyamino-1-(5-phospho-D-ribosyl)imidazole (R07404, EC 6.3.4.18). Catalysed by 5-(carboxyamino)imidazole ribonucleotide synthase: FOZ74_06585.
7) 5-Carboxyamino-1-(5-phospho-D-ribosyl)imidazole <=> 1-(5-Phospho-D-ribosyl)-5-amino-4-imidazolecarboxylate (R07405, EC 5.4.99.18). Catalysed by 5-(carboxyamino)imidazole ribonucleotide mutase: purE (FOZ74_06580).
8) 1-(5-Phospho-D-ribosyl)-5-amino-4-imidazolecarboxylate <=> 1-(5'-Phosphoribosyl)-5-amino-4-(N-succinocarboxamide)-imidazole. ATP + 1-(5-Phospho-D-ribosyl)-5-amino-4-imidazolecarboxylate + L-Aspartate <=> ADP + Orthophosphate + 1-(5'-Phosphoribosyl)-5-amino-4-(N-succinocarboxamide)-imidazole (R04591, EC 6.3.2.6). Catalysed by phosphoribosylaminoimidazole-succinocarboxamide synthase: FOZ74_06565.
9) 1-(5'-Phosphoribosyl)-5-amino-4-(N-succinocarboxamide)-imidazole <=> 1-(5'-Phosphoribosyl)-5-amino-4-imidazolecarboxamide. 1-(5'-Phosphoribosyl)-5-amino-4-(N-succinocarboxamide)-imidazole <=> Fumarate + 1-(5'-Phosphoribosyl)-5-amino-4-imidazolecarboxamide (R04559, EC 4.3.2.2). Catalysed by adenylosuccinate lyase: purB (FOZ74_06670).
10) 1-(5'-Phosphoribosyl)-5-amino-4-imidazolecarboxamide <=> 1-(5'-Phosphoribosyl)-5-formamido-4-imidazolecarboxamide. 10-Formyltetrahydrofolate + 1-(5'-Phosphoribosyl)-5-amino-4-imidazolecarboxamide <=> Tetrahydrofolate + 1-(5'-Phosphoribosyl)-5-formamido-4-imidazolecarboxamide (R04560, EC 2.1.2.3). Catalysed by phosphoribosylaminoimidazolecarboxamide formyltransferase / IMP cyclohydrolase: purH (FOZ74_04570).
11) 1-(5'-Phosphoribosyl)-5-formamido-4-imidazolecarboxamide <=> IMP. IMP + H2O <=> 1-(5'-Phosphoribosyl)-5-formamido-4-imidazolecarboxamide (R01127, EC 3.5.4.10). Catalysed by phosphoribosylaminoimidazolecarboxamide formyltransferase / IMP cyclohydrolase: purH.

[Heme biosynthesis, plants and bacteria, glutamate => heme (module M00121, complete in this genome)]
1) L-Glutamate <=> L-Glutamyl-tRNA(Glu). tRNA(Glu) + L-Glutamate + ATP <=> L-Glutamyl-tRNA(Glu) + Diphosphate + AMP (R05578, EC 6.1.1.17). Catalysed by glutamyl-tRNA synthetase: FOZ74_01190.
2) L-Glutamyl-tRNA(Glu) <=> (S)-4-Amino-5-oxopentanoate. L-Glutamyl-tRNA(Glu) + NADPH + H+ <=> (S)-4-Amino-5-oxopentanoate + tRNA(Glu) + NADP+ (R04109, EC 1.2.1.70). Catalysed by glutamyl-tRNA reductase: FOZ74_14020.
3) (S)-4-Amino-5-oxopentanoate <=> 5-Aminolevulinate. 5-Aminolevulinate <=> (S)-4-Amino-5-oxopentanoate (R02272, EC 5.4.3.8). Catalysed by glutamate-1-semialdehyde 2,1-aminomutase: hemL (FOZ74_04560).
4) 5-Aminolevulinate <=> Porphobilinogen. 2 5-Aminolevulinate <=> Porphobilinogen + 2 H2O (R00036, EC 4.2.1.24). Catalysed by porphobilinogen synthase: hemB (FOZ74_08680).
5) Porphobilinogen <=> Hydroxymethylbilane. 4 Porphobilinogen + H2O <=> Hydroxymethylbilane + 4 Ammonia (R00084, EC 2.5.1.61). Catalysed by hydroxymethylbilane synthase: hemC (FOZ74_13805).
6) Hydroxymethylbilane <=> Uroporphyrinogen III. Hydroxymethylbilane <=> Uroporphyrinogen III + H2O (R03165, EC 4.2.1.75). Catalysed by uroporphyrinogen-III synthase: FOZ74_13800.
7) Uroporphyrinogen III <=> Coproporphyrinogen III. Uroporphyrinogen III <=> Coproporphyrinogen III + 4 CO2 (R03197, EC 4.1.1.37). Catalysed by uroporphyrinogen decarboxylase: FOZ74_06180.
8) Coproporphyrinogen III <=> Protoporphyrinogen IX. Coproporphyrinogen III + Oxygen <=> Protoporphyrinogen IX + 2 CO2 + 2 H2O (R03220, EC 1.3.3.3). Catalysed by coproporphyrinogen III oxidase: hemF (FOZ74_02940). Alternatively: Coproporphyrinogen III + 2 S-Adenosyl-L-methionine <=> Protoporphyrinogen IX + 2 CO2 + 2 L-Methionine + 2 5'-Deoxyadenosine (R06895, EC 1.3.98.3). Catalysed by oxygen-independent coproporphyrinogen III oxidase: hemN (FOZ74_11015).
9) Protoporphyrinogen IX <=> Protoporphyrin. Protoporphyrinogen IX + 3 Acceptor <=> Protoporphyrin + 3 Reduced acceptor (R12605, EC 1.3.99.-). Catalysed by protoporphyrinogen IX oxidase: FOZ74_05515.
10) Protoporphyrin <=> Heme. Protoporphyrin + Fe2+ <=> Heme + 2 H+ (R00310, EC 4.98.1.1). Catalysed by protoporphyrin/coproporphyrin ferrochelatase: FOZ74_14505.

[Cobalamin biosynthesis, cobyrinate a,c-diamide => cobalamin (module M00122, complete in this genome)]
1) Cob(II)yrinate a,c diamide <=> Adenosyl cobyrinate a,c diamide. 2 ATP + 2 Cob(II)yrinate a,c diamide + [Reduced NADPH---hemoprotein reductase] <=> 2 Triphosphate + 2 Adenosyl cobyrinate a,c diamide + [Oxidized NADPH---hemoprotein reductase] (R12184, EC 2.5.1.17). Catalysed by cob(I)alamin adenosyltransferase: FOZ74_07615; cob(I)alamin adenosyltransferase: cobO (FOZ74_11535).
2) Adenosyl cobyrinate a,c diamide <=> Adenosyl cobyrinate hexaamide. Adenosyl cobyrinate a,c diamide + 4 L-Glutamine + 4 ATP + 4 H2O <=> Adenosyl cobyrinate hexaamide + 4 L-Glutamate + 4 Orthophosphate + 4 ADP (R05225, EC 6.3.5.10). Catalysed by adenosylcobyric acid synthase: FOZ74_11570.
3) Adenosyl cobyrinate hexaamide <=> Adenosyl cobinamide. ATP + Adenosyl cobyrinate hexaamide + (R)-1-Aminopropan-2-ol <=> ADP + Orthophosphate + Adenosyl cobinamide (R07302, EC 6.3.1.10). Catalysed by adenosylcobinamide-phosphate synthase: FOZ74_03965, cobD (FOZ74_11545).
4) Adenosyl cobinamide <=> Adenosyl cobinamide phosphate. Adenosyl cobinamide + ATP <=> Adenosyl cobinamide phosphate + ADP (R05221, EC 2.7.1.156). Catalysed by adenosylcobinamide kinase / adenosylcobinamide-phosphate guanylyltransferase: FOZ74_11515. Alternatively: Adenosyl cobinamide + GTP <=> Adenosyl cobinamide phosphate + GDP (R06558, EC 2.7.1.156). Catalysed by adenosylcobinamide kinase / adenosylcobinamide-phosphate guanylyltransferase: FOZ74_11515.
* Alternative to steps 3-4: Adenosyl cobyrinate hexaamide <=> Adenosyl cobinamide phosphate. Adenosyl cobyrinate hexaamide + D-1-Aminopropan-2-ol O-phosphate + ATP <=> Adenosyl cobinamide phosphate + ADP + Orthophosphate (R06529, EC 6.3.1.10). Catalysed by adenosylcobinamide-phosphate synthase: FOZ74_03965, cobD.
5) Adenosyl cobinamide phosphate <=> Adenosine-GDP-cobinamide. Adenosyl cobinamide phosphate + GTP <=> Adenosine-GDP-cobinamide + Diphosphate (R05222, EC 2.7.7.62). Catalysed by adenosylcobinamide kinase / adenosylcobinamide-phosphate guanylyltransferase: FOZ74_11515.
6) New starting compound: Dimethylbenzimidazole <=> N1-(5-Phospho-alpha-D-ribosyl)-5,6-dimethylbenzimidazole. Nicotinate D-ribonucleotide + Dimethylbenzimidazole <=> Nicotinate + N1-(5-Phospho-alpha-D-ribosyl)-5,6-dimethylbenzimidazole + H+ (R04148, EC 2.4.2.21). Catalysed by nicotinate-nucleotide--dimethylbenzimidazole phosphoribosyltransferase: cobT (FOZ74_11575).
7) N1-(5-Phospho-alpha-D-ribosyl)-5,6-dimethylbenzimidazole <=> alpha-Ribazole. N1-(5-Phospho-alpha-D-ribosyl)-5,6-dimethylbenzimidazole + H2O <=> alpha-Ribazole + Orthophosphate (R04594, EC 3.1.3.73). Catalysed by alpha-ribazole phosphatase: FOZ74_11590.
8) Adenosine-GDP-cobinamide + alpha-Ribazole <=> Cobamide coenzyme. Cobamide coenzyme + GMP <=> Adenosine-GDP-cobinamide + alpha-Ribazole (R05223, EC 2.7.8.26). Catalysed by adenosylcobinamide-GDP ribazoletransferase: FOZ74_11585.

[Histidine biosynthesis, PRPP => histidine (module M00026, complete in this genome)]
1) 5-Phospho-alpha-D-ribose 1-diphosphate <=> 1-(5-Phospho-D-ribosyl)-ATP. 1-(5-Phospho-D-ribosyl)-ATP + Diphosphate <=> ATP + 5-Phospho-alpha-D-ribose 1-diphosphate (R01071, EC 2.4.2.17). Catalysed by ATP phosphoribosyltransferase: FOZ74_01540; ATP phosphoribosyltransferase regulatory subunit: FOZ74_13710.
2) 1-(5-Phospho-D-ribosyl)-ATP <=> Phosphoribosyl-AMP. 1-(5-Phospho-D-ribosyl)-ATP + H2O <=> Phosphoribosyl-AMP + Diphosphate (R04035, EC 3.6.1.31). Catalysed by phosphoribosyl-ATP pyrophosphohydrolase: FOZ74_13870.
3) Phosphoribosyl-AMP <=> 5-(5-Phospho-D-ribosylaminoformimino)-1-(5-phosphoribosyl)-imidazole-4-carboxamide. Phosphoribosyl-AMP + H2O <=> 5-(5-Phospho-D-ribosylaminoformimino)-1-(5-phosphoribosyl)-imidazole-4-carboxamide (R04037, EC 3.5.4.19). Catalysed by phosphoribosyl-AMP cyclohydrolase: hisI (FOZ74_13865).
4) 5-(5-Phospho-D-ribosylaminoformimino)-1-(5-phosphoribosyl)-imidazole-4-carboxamide <=> N-(5'-Phospho-D-1'-ribulosylformimino)-5-amino-1-(5''-phospho-D-ribosyl)-4-imidazolecarboxamide (R04640, EC 5.3.1.16). Catalysed by phosphoribosylformimino-5-aminoimidazole carboxamide ribotide isomerase: hisA (FOZ74_13850).
5) N-(5'-Phospho-D-1'-ribulosylformimino)-5-amino-1-(5''-phospho-D-ribosyl)-4-imidazolecarboxamide <=> D-erythro-1-(Imidazol-4-yl)glycerol 3-phosphate. N-(5'-Phospho-D-1'-ribulosylformimino)-5-amino-1-(5''-phospho-D-ribosyl)-4-imidazolecarboxamide + L-Glutamine <=> D-erythro-1-(Imidazol-4-yl)glycerol 3-phosphate + 1-(5'-Phosphoribosyl)-5-amino-4-imidazolecarboxamide + L-Glutamate (R04558, EC 4.3.2.10). Catalysed by imidazole glycerol-phosphate synthase subunit HisF: FOZ74_09615, hisF (FOZ74_13860); imidazole glycerol-phosphate synthase subunit HisH: hisH (FOZ74_09610), hisH (FOZ74_13845).
6) D-erythro-1-(Imidazol-4-yl)glycerol 3-phosphate <=> 3-(Imidazol-4-yl)-2-oxopropyl phosphate. D-erythro-1-(Imidazol-4-yl)glycerol 3-phosphate <=> 3-(Imidazol-4-yl)-2-oxopropyl phosphate + H2O (R03457, EC 4.2.1.19). Catalysed by imidazoleglycerol-phosphate dehydratase: hisB (FOZ74_13840).
7) 3-(Imidazol-4-yl)-2-oxopropyl phosphate <=> L-Histidinol phosphate. L-Histidinol phosphate + 2-Oxoglutarate <=> 3-(Imidazol-4-yl)-2-oxopropyl phosphate + L-Glutamate (R03243, EC 2.6.1.9). Catalysed by histidinol-phosphate aminotransferase: FOZ74_11550, FOZ74_13835.
8) L-Histidinol phosphate <=> L-Histidinol. Reaction R03013. No gene is listed for this step.
9) L-Histidinol <=> L-Histidinal. L-Histidinol + NAD+ <=> L-Histidinal + NADH + H+ (R03012, EC 1.1.1.23). Catalysed by histidinol dehydrogenase: hisD (FOZ74_01530).
10) L-Histidinal <=> L-Histidine. L-Histidinal + H2O + NAD+ <=> L-Histidine + NADH + H+ (R01163, EC 1.1.1.23). Catalysed by histidinol dehydrogenase: hisD.

[Leucine degradation, leucine => acetoacetate + acetyl-CoA (module M00036, complete in this genome)]
1) L-Leucine <=> 4-Methyl-2-oxopentanoate. L-Leucine + 2-Oxoglutarate <=> 4-Methyl-2-oxopentanoate + L-Glutamate (R01090, EC 2.6.1.42). Catalysed by branched-chain amino acid aminotransferase: FOZ74_07970.
2) 4-Methyl-2-oxopentanoate + Enzyme N6-(lipoyl)lysine => [Dihydrolipoyllysine-residue (2-methylpropanoyl)transferase] S-(3-methylbutanoyl)dihydrolipoyllysine. 4-Methyl-2-oxopentanoate + Thiamin diphosphate <=> 3-Methyl-1-hydroxybutyl-ThPP + CO2 (R07601, EC 1.2.4.4). Catalysed by 2-oxoisovalerate dehydrogenase E1 component subunit alpha: FOZ74_09320; 2-oxoisovalerate dehydrogenase E1 component subunit beta: FOZ74_09325. Then: 3-Methyl-1-hydroxybutyl-ThPP + Enzyme N6-(lipoyl)lysine <=> [Dihydrolipoyllysine-residue (2-methylpropanoyl)transferase] S-(3-methylbutanoyl)dihydrolipoyllysine + Thiamin diphosphate (R07602, EC 1.2.4.4). Catalysed by 2-oxoisovalerate dehydrogenase E1 component subunit alpha: FOZ74_09320; 2-oxoisovalerate dehydrogenase E1 component subunit beta: FOZ74_09325.
3) [Dihydrolipoyllysine-residue (2-methylpropanoyl)transferase] S-(3-methylbutanoyl)dihydrolipoyllysine <=> 3-Methylbutanoyl-CoA + Enzyme N6-(dihydrolipoyl)lysine. 3-Methylbutanoyl-CoA + Enzyme N6-(dihydrolipoyl)lysine <=> CoA + [Dihydrolipoyllysine-residue (2-methylpropanoyl)transferase] S-(3-methylbutanoyl)dihydrolipoyllysine (R04097, EC 2.3.1.168). Catalysed by 2-oxoisovalerate dehydrogenase E2 component (dihydrolipoyl transacylase): FOZ74_09330.
4) Enzyme N6-(dihydrolipoyl)lysine <=> Enzyme N6-(lipoyl)lysine. Reaction R07618 (lpdA), as in step 6 of module M00009.
5) From the product of step 3: 3-Methylbutanoyl-CoA <=> 3-Methylcrotonyl-CoA. 3-Methylbutanoyl-CoA + FAD <=> 3-Methylcrotonyl-CoA + FADH2 (R04095, EC 1.3.8.4, 1.3.8.7). Catalysed by acyl-CoA dehydrogenase: FOZ74_00720, FOZ74_09760; isovaleryl-CoA dehydrogenase: FOZ74_04845.
6) 3-Methylcrotonyl-CoA <=> 3-Methylglutaconyl-CoA. ATP + 3-Methylcrotonyl-CoA + HCO3- <=> ADP + Orthophosphate + 3-Methylglutaconyl-CoA (R04138, EC 6.4.1.4). Catalysed by 3-methylcrotonyl-CoA carboxylase alpha subunit: FOZ74_04775; 3-methylcrotonyl-CoA carboxylase beta subunit: FOZ74_04795.
7) 3-Methylglutaconyl-CoA <=> (S)-3-Hydroxy-3-methylglutaryl-CoA. (S)-3-Hydroxy-3-methylglutaryl-CoA <=> 3-Methylglutaconyl-CoA + H2O (R02085, EC 4.2.1.18). Catalysed by methylglutaconyl-CoA hydratase: FOZ74_04785.
8) (S)-3-Hydroxy-3-methylglutaryl-CoA <=> Acetoacetate. (S)-3-Hydroxy-3-methylglutaryl-CoA <=> Acetyl-CoA + Acetoacetate (R01360, EC 4.1.3.4). Catalysed by hydroxymethylglutaryl-CoA lyase: FOZ74_04765.

[Gluconeogenesis, oxaloacetate => fructose-6P (module M00003, complete in this genome)]
1) Oxaloacetate <=> Phosphoenolpyruvate. GTP + Oxaloacetate <=> GDP + Phosphoenolpyruvate + CO2 (R00431, EC 4.1.1.32). Catalysed by phosphoenolpyruvate carboxykinase (GTP): FOZ74_07085. Alternatively: ITP + Oxaloacetate <=> IDP + Phosphoenolpyruvate + CO2 (R00726, EC 4.1.1.32). Catalysed by phosphoenolpyruvate carboxykinase (GTP): FOZ74_07085.
2) Phosphoenolpyruvate <=> 2-Phospho-D-glycerate. 2-Phospho-D-glycerate <=> Phosphoenolpyruvate + H2O (R00658, EC 4.2.1.11). Catalysed by enolase 1/2/3: FOZ74_12420.
3) 2-Phospho-D-glycerate <=> 3-Phospho-D-glycerate (R01518, EC 5.4.2.11). Catalysed by 2,3-bisphosphoglycerate-dependent phosphoglycerate mutase: gpmA (FOZ74_11740); 2,3-bisphosphoglycerate-dependent phosphoglycerate mutase: FOZ74_05635.
4) 3-Phospho-D-glycerate <=> 3-Phospho-D-glyceroyl phosphate. ATP + 3-Phospho-D-glycerate <=> ADP + 3-Phospho-D-glyceroyl phosphate (R01512, EC 2.7.2.3). Catalysed by phosphoglycerate kinase: FOZ74_07045.
5) 3-Phospho-D-glyceroyl phosphate <=> D-Glyceraldehyde 3-phosphate. D-Glyceraldehyde 3-phosphate + Orthophosphate + NAD+ <=> 3-Phospho-D-glyceroyl phosphate + NADH + H+ (R01061, EC 1.2.1.12). Catalysed by glyceraldehyde 3-phosphate dehydrogenase (phosphorylating): gap (FOZ74_06600).
6) D-Glyceraldehyde 3-phosphate <=> Glycerone phosphate (R01015, EC 5.3.1.1). Catalysed by triosephosphate isomerase (TIM): FOZ74_02290.
7) Glycerone phosphate + D-Glyceraldehyde 3-phosphate <=> D-Fructose 1,6-bisphosphate. D-Fructose 1,6-bisphosphate <=> Glycerone phosphate + D-Glyceraldehyde 3-phosphate (R01068, EC 4.1.2.13). Catalysed by fructose-bisphosphate aldolase, class II: FOZ74_05605.
8) D-Fructose 1,6-bisphosphate <=> D-Fructose 6-phosphate. D-Fructose 1,6-bisphosphate + H2O <=> D-Fructose 6-phosphate + Orthophosphate (R00762, EC 3.1.3.11). Catalysed by fructose-1,6-bisphosphatase I: FOZ74_12200.

[Lysine biosynthesis, DAP aminotransferase pathway, aspartate => lysine (module M00527, complete in this genome)]
1) L-Aspartate <=> 4-Phospho-L-aspartate. ATP + L-Aspartate <=> ADP + 4-Phospho-L-aspartate (R00480, EC 2.7.2.4). Catalysed by aspartate kinase: FOZ74_11085.
2) 4-Phospho-L-aspartate <=> L-Aspartate 4-semialdehyde. L-Aspartate 4-semialdehyde + Orthophosphate + NADP+ <=> 4-Phospho-L-aspartate + NADPH + H+ (R02291, EC 1.2.1.11). Catalysed by aspartate-semialdehyde dehydrogenase: asd (FOZ74_03395).
3) L-Aspartate 4-semialdehyde <=> (2S,4S)-4-Hydroxy-2,3,4,5-tetrahydrodipicolinate. L-Aspartate 4-semialdehyde + Pyruvate <=> (2S,4S)-4-Hydroxy-2,3,4,5-tetrahydrodipicolinate + H2O (R10147, EC 4.3.3.7). Catalysed by 4-hydroxy-tetrahydrodipicolinate synthase: FOZ74_01340.
4) (2S,4S)-4-Hydroxy-2,3,4,5-tetrahydrodipicolinate <=> 2,3,4,5-Tetrahydrodipicolinate. 2,3,4,5-Tetrahydrodipicolinate + NAD+ + H2O <=> (2S,4S)-4-Hydroxy-2,3,4,5-tetrahydrodipicolinate + NADH + H+ (R04198, EC 1.17.1.8). Catalysed by 4-hydroxy-tetrahydrodipicolinate reductase: dapB (FOZ74_06535). Alternatively: 2,3,4,5-Tetrahydrodipicolinate + NADP+ + H2O <=> (2S,4S)-4-Hydroxy-2,3,4,5-tetrahydrodipicolinate + NADPH + H+ (R04199, EC 1.17.1.8). Catalysed by 4-hydroxy-tetrahydrodipicolinate reductase: dapB.
5) 2,3,4,5-Tetrahydrodipicolinate <=> LL-2,6-Diaminoheptanedioate. LL-2,6-Diaminoheptanedioate + 2-Oxoglutarate <=> 2,3,4,5-Tetrahydrodipicolinate + L-Glutamate + H2O (R07613, EC 2.6.1.83). Catalysed by LL-diaminopimelate aminotransferase: FOZ74_04980.
6) LL-2,6-Diaminoheptanedioate <=> meso-2,6-Diaminoheptanedioate (R02735, EC 5.1.1.7). Catalysed by diaminopimelate epimerase: dapF (FOZ74_04995).
7) meso-2,6-Diaminoheptanedioate <=> L-Lysine. meso-2,6-Diaminoheptanedioate <=> L-Lysine + CO2 (R00451, EC 4.1.1.20). Catalysed by diaminopimelate decarboxylase: FOZ74_04985, lysA (FOZ74_11905).

[Deoxyribonucleotide biosynthesis, ADP/GDP/CDP/UDP => dATP/dGTP/dCTP/dUTP (module M00053, complete in this genome)]
1) ADP <=> dADP. dADP + Thioredoxin disulfide + H2O <=> Thioredoxin + ADP (R02017, EC 1.17.4.1). Catalysed by ribonucleoside-diphosphate reductase alpha chain: FOZ74_01055, FOZ74_06130; ribonucleoside-diphosphate reductase beta chain: FOZ74_01050.
2) dADP <=> dATP. ATP + dADP <=> ADP + dATP (R01137, EC 2.7.4.6). Catalysed by nucleoside-diphosphate kinase: FOZ74_13640.
3) New starting compound: GDP <=> dGDP. dGDP + Thioredoxin disulfide + H2O <=> GDP + Thioredoxin (R02019, EC 1.17.4.1). Catalysed by ribonucleoside-diphosphate reductase alpha chain: FOZ74_01055, FOZ74_06130; ribonucleoside-diphosphate reductase beta chain: FOZ74_01050.
4) dGDP <=> dGTP. ATP + dGDP <=> ADP + dGTP (R01857, EC 2.7.4.6). Catalysed by nucleoside-diphosphate kinase: FOZ74_13640.
5) New starting compound: CDP <=> dCDP. dCDP + Thioredoxin disulfide + H2O <=> Thioredoxin + CDP (R02024, EC 1.17.4.1). Catalysed by ribonucleoside-diphosphate reductase alpha chain: FOZ74_01055, FOZ74_06130; ribonucleoside-diphosphate reductase beta chain: FOZ74_01050.
6) dCDP <=> dCTP. ATP + dCDP <=> ADP + dCTP (R02326, EC 2.7.4.6). Catalysed by nucleoside-diphosphate kinase: FOZ74_13640.
7) New starting compound: UDP <=> dUDP. dUDP + Thioredoxin disulfide + H2O <=> Thioredoxin + UDP (R02018, EC 1.17.4.1). Catalysed by ribonucleoside-diphosphate reductase alpha chain: FOZ74_01055, FOZ74_06130; ribonucleoside-diphosphate reductase beta chain: FOZ74_01050.
8) dUDP <=> dUTP. ATP + dUDP <=> ADP + dUTP (R02331, EC 2.7.4.6). Catalysed by nucleoside-diphosphate kinase: FOZ74_13640.

[Siroheme biosynthesis, glutamyl-tRNA => siroheme (module M00846, complete in this genome)]
1) L-Glutamyl-tRNA(Glu) <=> (S)-4-Amino-5-oxopentanoate. Reaction R04109 (FOZ74_14020), as in step 2 of module M00121.
2) (S)-4-Amino-5-oxopentanoate <=> 5-Aminolevulinate. Reaction R02272 (hemL), as in step 3 of module M00121.
3) 5-Aminolevulinate <=> Porphobilinogen. Reaction R00036 (hemB), as in step 4 of module M00121.
4) Porphobilinogen <=> Hydroxymethylbilane. Reaction R00084 (hemC), as in step 5 of module M00121.
5) Hydroxymethylbilane <=> Uroporphyrinogen III. Reaction R03165 (FOZ74_13800), as in step 6 of module M00121.
6) Uroporphyrinogen III <=> Precorrin 2. 2 S-Adenosyl-L-methionine + Uroporphyrinogen III <=> 2 S-Adenosyl-L-homocysteine + Precorrin 2 (R03194, EC 2.1.1.107). Catalysed by uroporphyrin-III C-methyltransferase / precorrin-2 dehydrogenase / sirohydrochlorin ferrochelatase: cobA (FOZ74_04620); uroporphyrin-III C-methyltransferase: FOZ74_13795.
7) Precorrin 2 <=> Sirohydrochlorin. Precorrin 2 + NAD+ <=> Sirohydrochlorin + NADH + H+ (R03947, EC 1.3.1.76). Catalysed by uroporphyrin-III C-methyltransferase / precorrin-2 dehydrogenase / sirohydrochlorin ferrochelatase: cobA.
8) Sirohydrochlorin <=> Siroheme. Siroheme + 2 H+ <=> Fe2+ + Sirohydrochlorin (R02864, EC 4.99.1.4). Catalysed by uroporphyrin-III C-methyltransferase / precorrin-2 dehydrogenase / sirohydrochlorin ferrochelatase: cobA.

[Shikimate pathway, phosphoenolpyruvate + erythrose-4P => chorismate (module M00022, complete in this genome)]
1) Phosphoenolpyruvate + D-Erythrose 4-phosphate <=> 2-Dehydro-3-deoxy-D-arabino-heptonate 7-phosphate. Phosphoenolpyruvate + D-Erythrose 4-phosphate + H2O <=> 2-Dehydro-3-deoxy-D-arabino-heptonate 7-phosphate + Orthophosphate (R01826, EC 2.5.1.54). Catalysed by 3-deoxy-7-phosphoheptulonate synthase: FOZ74_03685.
2) 2-Dehydro-3-deoxy-D-arabino-heptonate 7-phosphate <=> 3-Dehydroquinate. 2-Dehydro-3-deoxy-D-arabino-heptonate 7-phosphate <=> 3-Dehydroquinate + Orthophosphate (R03083, EC 4.2.3.4). Catalysed by 3-dehydroquinate synthase: aroB (FOZ74_11950).
3) 3-Dehydroquinate <=> 3-Dehydroshikimate. 3-Dehydroquinate <=> 3-Dehydroshikimate + H2O (R03084, EC 4.2.1.10). Catalysed by 3-dehydroquinate dehydratase II: aroQ (FOZ74_10990).
4) 3-Dehydroshikimate <=> Shikimate. Shikimate + NADP+ <=> 3-Dehydroshikimate + NADPH + H+ (R02413, EC 1.1.1.25). Catalysed by shikimate dehydrogenase: aroE (FOZ74_03725).
5) Shikimate <=> Shikimate 3-phosphate. ATP + Shikimate <=> ADP + Shikimate 3-phosphate (R02412, EC 2.7.1.71). Catalysed by shikimate kinase: FOZ74_07440.
6) Shikimate 3-phosphate <=> 5-O-(1-Carboxyvinyl)-3-phosphoshikimate. Phosphoenolpyruvate + Shikimate 3-phosphate <=> Orthophosphate + 5-O-(1-Carboxyvinyl)-3-phosphoshikimate (R03460, EC 2.5.1.19). Catalysed by 3-phosphoshikimate 1-carboxyvinyltransferase: FOZ74_00205.
7) 5-O-(1-Carboxyvinyl)-3-phosphoshikimate <=> Chorismate. 5-O-(1-Carboxyvinyl)-3-phosphoshikimate <=> Chorismate + Orthophosphate (R01714, EC 4.2.3.5). Catalysed by chorismate synthase: aroC (FOZ74_15335).

[UDP-MurNAc biosynthesis, Fru-6P => UDP-MurNAc (module M00995, complete in this genome)]
1) D-Fructose 6-phosphate <=> D-Glucosamine 6-phosphate. L-Glutamine + D-Fructose 6-phosphate <=> L-Glutamate + D-Glucosamine 6-phosphate (R00768, EC 2.6.1.16). Catalysed by glutamine---fructose-6-phosphate transaminase (isomerizing): glmS (FOZ74_10505).
2) D-Glucosamine 6-phosphate <=> alpha-D-Glucosamine 1-phosphate. alpha-D-Glucosamine 1-phosphate <=> D-Glucosamine 6-phosphate (R02060, EC 5.4.2.10). Catalysed by phosphoglucosamine mutase: glmM (FOZ74_01105).
3) alpha-D-Glucosamine 1-phosphate <=> N-Acetyl-alpha-D-glucosamine 1-phosphate. Acetyl-CoA + alpha-D-Glucosamine 1-phosphate <=> CoA + N-Acetyl-alpha-D-glucosamine 1-phosphate (R05332, EC 2.3.1.157). Catalysed by bifunctional UDP-N-acetylglucosamine pyrophosphorylase / glucosamine-1-phosphate N-acetyltransferase: glmU (FOZ74_10480).
4) N-Acetyl-alpha-D-glucosamine 1-phosphate <=> UDP-N-acetyl-alpha-D-glucosamine. UTP + N-Acetyl-alpha-D-glucosamine 1-phosphate <=> Diphosphate + UDP-N-acetyl-alpha-D-glucosamine (R00416, EC 2.7.7.23). Catalysed by bifunctional UDP-N-acetylglucosamine pyrophosphorylase / glucosamine-1-phosphate N-acetyltransferase: glmU.
5) UDP-N-acetyl-alpha-D-glucosamine <=> UDP-N-acetyl-3-(1-carboxyvinyl)-D-glucosamine. Phosphoenolpyruvate + UDP-N-acetyl-alpha-D-glucosamine <=> UDP-N-acetyl-3-(1-carboxyvinyl)-D-glucosamine + Orthophosphate (R00660, EC 2.5.1.7). Catalysed by UDP-N-acetylglucosamine 1-carboxyvinyltransferase: murA (FOZ74_01545).
6) UDP-N-acetyl-3-(1-carboxyvinyl)-D-glucosamine <=> UDP-N-acetylmuramate. UDP-N-acetylmuramate + NAD+ <=> UDP-N-acetyl-3-(1-carboxyvinyl)-D-glucosamine + NADH + H+ (R03191, EC 1.3.1.98). Catalysed by UDP-N-acetylmuramate dehydrogenase: murB (FOZ74_01255). Alternatively: UDP-N-acetylmuramate + NADP+ <=> UDP-N-acetyl-3-(1-carboxyvinyl)-D-glucosamine + NADPH + H+ (R03192, EC 1.3.1.98). Catalysed by UDP-N-acetylmuramate dehydrogenase: murB.
